One subsystem of output_orthofinder_from_CFT073 (PaulineGHG/aucomana), a genome-scale metabolic model of an organism or community that the file does not name: 3 reactions and 5 genes.

reaction | equation | compartment | EC | gene rule | PMID
Probable acetyl-CoA acetyltransferase | 2 acetyl-CoA <=> CoA + acetoacetyl-CoA | cytosol | - | (UTI89_C3247) or (UTI89_C2506) or (UTI89_C2626) or (UTI89_C4430) | -
(S)-3-hydroxybutanoyl-CoA dehydrogenase | (S)-3-hydroxybutanoyl-CoA <=> H2O + crotonyl-CoA | cytosol | - | UTI89_C4622 | -
Probable acetyl-CoA acetyltransferase | butanoyl-CoA + acetyl-CoA <=> 3-oxohexanoyl-CoA + CoA | cytosol | - | (UTI89_C3247) or (UTI89_C2506) or (UTI89_C2626) or (UTI89_C4430) | -

Genes: UTI89_C3247, UTI89_C2506, UTI89_C2626, UTI89_C4430, UTI89_C4622

Subsystem: pyruvate fermentation to hexanol (engineered)